One subsystem of ST32124_grampos_2022gapclosed (jeremymchacon/comets_protocols), a genome-scale metabolic model of an organism or community that the file does not name: 3 reactions and 4 genes.
The model file names no subsystems; reactions are grouped by the subsystem or pathway that their identifiers have in BiGG, VMH, KEGG or MetaCyc, so a group may be only a fragment of its pathway.

- FMN + H2O → Phosphate + Riboflavin in the cytosol. ACP1 FMN (EC 3.1.3.2), encoded by ST2760740705.
- GTP + 3 H2O → Formate + 2 H+ + Diphosphate + 2 5 Diamino 6 hydroxy 4 5 phosphoribosylamino pyrimidine in the cytosol. GTP cyclohydrolase II, encoded by G_ST2760736080 or ST2760739190 or ST2760741629.
- H+ + H2O + 2 5 Diamino 6 hydroxy 4 5 phosphoribosylamino pyrimidine → 5-Amino-6-(5'-phosphoribosylamino)uracil + Ammonium in the cytosol. Diaminohydroxyphosphoribosylaminopyrimidine deaminase, no gene assigned.

Subsystem: Riboflavin metabolism